1196186.3 (emmamglass/PATHGENN): Metabolism of xenobiotics by cytochrome P450
Organism: Listeria monocytogenes serotype 1/2a str. 08-7669
21 reactions and 4 genes.
The model file names no subsystems; reactions are grouped by the subsystem or pathway that their identifiers have in BiGG, VMH, KEGG or MetaCyc, so a group may be only a fragment of its pathway.
Gene identifiers with a prefix, such as sar:SAR0971, appear to be sequence matches in KEGG and can belong to other species.

- 2,3-Epoxyaflatoxin B1 + GSH <-> Aflatoxin B1exo-8,9-epoxide-GSH in the cytosol. glutathione-S-transferase (EC 2.5.1.18), encoded by sar:SAR0971.
- 2,2-Dichlorooxirane + GSH <-> 2-(S-Glutathionyl)acetyl chloride + Cl- + H+ in the cytosol. 1,1-Dichloroethylene-Epoxide:Glutathione S-(Chloroepoxyethyl)Transferase [2-(S-Glutathionyl)Acetyl-Chloride-Forming] (EC 2.5.1.18), encoded by sar:SAR0971.
- TCE + GSH <-> DCVG + H+ + Cl- in the cytosol. Trichloroethene:Glutathione S-(1,2-Dichlorovinyl)Transferase (EC 2.5.1.18), encoded by sar:SAR0971.
- GSH + 2-(S-Glutathionyl)acetyl chloride <-> 2-(S-Glutathionyl)acetyl glutathione + H+ + Cl- in the cytosol. 2-(S-Glutathionyl)Acetyl-Chloride:Glutathione 2-(S-Glutathionyl)Acetyltransferase (EC 2.5.1.18), encoded by sar:SAR0971.
- Chloroacetyl chloride + GSH <-> S-(2-Chloroacetyl)glutathione + H+ + Cl- in the cytosol. Chloroacetyl-Chloride:Glutathione S-Chloroacetyltransferase (EC 2.5.1.18), encoded by sar:SAR0971.
- 1-Nitronaphthalene-5,6-oxide + GSH <-> 1-Nitro-5-hydroxy-6-glutathionyl-5,6-dihydronaphthalene in the cytosol. 1-Nitro-5-Hydroxy-6-Glutathionyl-5,6-Dihydronaphthalene Glutathione-Lyase (Epoxide-Forming) (EC 2.5.1.18), encoded by sar:SAR0971.
- 1-Nitronaphthalene-7,8-oxide + GSH <-> 1-Nitro-7-hydroxy-8-glutathionyl-7,8-dihydronaphthalene in the cytosol. 1-Nitro-7-Hydroxy-8-Glutathionyl-7,8-Dihydronaphthalene Glutathione-Lyase (Epoxide-Forming) (EC 2.5.1.18), encoded by sar:SAR0971.
- Bromobenzene-2,3-oxide + GSH <-> 2,3-Dihydro-2-S-glutathionyl-3-hydroxy bromobenzene in the cytosol. 2,3-Dihydro-2-S-Glutathionyl-3-Hydroxy Bromobenzene Glutathione-Lyase (Epoxide-Forming) (EC 2.5.1.18), encoded by sar:SAR0971.
- Benzo[a]pyrene-cis-7,8-dihydrodiol + GSH <-> 7,8-Dihydro-7-hydroxy-8-S-glutathionyl-benzo[a]pyrene + H2O in the cytosol. 7,8-dihydro-7-hydroxy-8-S-glutathionyl-benzo[a]pyrene hydrolase (EC 2.5.1.18), encoded by sar:SAR0971.
- (1S,2R)-Naphthalene epoxide + GSH <-> (1S)-Hydroxy-(2S)-glutathionyl-1,2-dihydronaphthalene in the cytosol. (1S)-Hydroxy-(2S)-Glutathionyl-1,2-Dihydronaphthalene Glutathione-Lyase (Epoxide-Forming) (EC 2.5.1.18), encoded by sar:SAR0971.
- 2,2-Dichloroacetaldehyde + GSH <-> S-(2,2-Dichloro-1-hydroxy)ethyl glutathione in the cytosol. S-(2,2-Dichloro-1-Hydroxy)Ethyl-Glutathione 2,2-Dichloroacetaldehyde-Lyase (Glutathione-Forming) (EC 2.5.1.18), encoded by sar:SAR0971.
- Benzo[a]pyrene-4,5-oxide + GSH <-> 4,5-Dihydro-4-hydroxy-5-S-glutathionyl-benzo[a]pyrene in the cytosol. 4,5-Dihydro-4-Hydroxy-5-S-Glutathionyl-Benzo[A]Pyrene Glutathione-Lyase (Epoxide-Forming) (EC 2.5.1.18), encoded by sar:SAR0971.
- 2-Bromoacetaldehyde + GSH <-> HBr + S-(Formylmethyl)glutathione + H+ in the cytosol. 2-Bromoacetaldehyde:Glutathione S-(Formylmethyl)Transferase (EC 2.5.1.18), encoded by sar:SAR0971.
- 1,2-Dibromoethane + GSH <-> Glutathione episulfonium ion + H+ + 2 HBr in the cytosol. 1,2-Dibromoethane:Glutathione Ethylenetransferase (EC 2.5.1.18), encoded by sar:SAR0971.
- GSH + (1S,2R)-Naphthalene epoxide <-> (1R)-Glutathionyl-(2R)-hydroxy-1,2-dihydronaphthalene in the cytosol. (1R)-Glutathionyl-(2R)-Hydroxy-1,2-Dihydronaphthalene Glutathione-Lyase (Epoxide-Forming) (EC 2.5.1.18), encoded by sar:SAR0971.
- Bromobenzene-3,4-oxide + GSH <-> 3,4-Dihydro-3-hydroxy-4-S-glutathionyl bromobenzene in the cytosol. 3,4-Dihydro-3-Hydroxy-4-S-Glutathionyl Bromobenzene Glutathione-Lyase (Epoxide-Forming) (EC 2.5.1.18), encoded by sar:SAR0971.
- GSH + 1-Nitronaphthalene-5,6-oxide <-> 1-Nitro-5-glutathionyl-6-hydroxy-5,6-dihydronaphthalene in the cytosol. 1-Nitro-5-Glutathionyl-6-Hydroxy-5,6-Dihydronaphthalene Glutathione-Lyase (Epoxide-Forming) (EC 2.5.1.18), encoded by sar:SAR0971.
- (1R,2S)-Naphthalene epoxide + GSH <-> (1R)-Hydroxy-(2R)-glutathionyl-1,2-dihydronaphthalene in the cytosol. (1R)-Hydroxy-(2R)-Glutathionyl-1,2-Dihydronaphthalene Glutathione-Lyase (Epoxide-Forming) (EC 2.5.1.18), encoded by sar:SAR0971.
- GSH + 1-Nitronaphthalene-7,8-oxide <-> 1-Nitro-7-glutathionyl-8-hydroxy-7,8-dihydronaphthalene in the cytosol. 1-Nitro-7-Glutathionyl-8-Hydroxy-7,8-Dihydronaphthalene Glutathione-Lyase (Epoxide-Forming) (EC 2.5.1.18), encoded by sar:SAR0971.
- 1,2-Dihydronaphthalene-1,2-diol + NADP -> 1,2-Naphthalenediol + NADPH + H+ in the cytosol. 1,2-Dihydronaphthalene-1,2-diol dehydrogenase (EC 1.3.1.20), encoded by ppeo:ABE82_04575.
- Chloral hydrate + NADH + H+ <-> Trichloroethanol + H2O + NAD in the cytosol. Trichloroethanol:NAD+ oxidoreductase (EC 1.1.1.1), encoded by reh:H16_B1699 or btw:BF38_4662.

Genes: sar:SAR0971, ppeo:ABE82_04575, reh:H16_B1699, btw:BF38_4662